AGORA2 Bacillus thuringiensis serovar pondicheriensis BGSC 4BA1: Alanine and aspartate metabolism
Organism: Bacillus thuringiensis serovar pondicheriensis BGSC 4BA1
11 reactions and 23 genes.

1. L-alanine dehydrogenase (ALAD_L), EC 1.4.1.1
   L-alanine + Water + Nicotinamide adenine dinucleotide → proton + Nicotinamide adenine dinucleotide - reduced + Ammonium + Pyruvate  (cytosol)
   Genes: 527029.3.928.peg or 527029.3.5495.peg

2. Alanine Racemase (ALAR), EC 5.1.1.1
   L-alanine ⇌ D-alanine  (cytosol)
   Genes: 527029.3.2737.peg or 527029.3.4839.peg

3. D-alanine--D-alanine ligase (EC 6.3.2.4) (ALAALA)
   2 D-alanine + ATP → ADP + D-Alanyl-D-alanine + proton + hydrogenphosphate  (cytosol)

4. D-Amino acid dehydrogenase (DAAD), EC 1.4.99.1
   D-alanine + Flavin adenine dinucleotide oxidized + Water → Flavin adenine dinucleotide reduced + Ammonium + Pyruvate  (cytosol)
   Genes: BTHUR0010_RS12960

5. Argininosuccinate Lyase (ARGSL), EC 4.3.2.1
   N(omega)-(L-Arginino)succinate ⇌ L-arginine + Fumarate  (cytosol)
   Genes: 527029.3.137_25.peg or 527029.3.4519_26.peg or 527029.3.5501_26.peg

6. Argininosuccinate Synthase (ARGSS), EC 6.3.4.5
   L-aspartate + ATP + L-citrulline → AMP + N(omega)-(L-Arginino)succinate + proton + Diphosphate  (cytosol)
   Genes: 527029.3.5502_23.peg

7. Asparagine Synthase (Glutamine-Hydrolysing) (ASNS1), EC 6.3.5.4
   L-aspartate + ATP + L-glutamine + Water → AMP + L-asparagine + L-glutamate + proton + Diphosphate  (cytosol)
   Genes: 527029.3.1791_14.peg or 527029.3.2395_11.peg or 527029.3.2968_12.peg

8. L-Asparagine Amidohydrolase / Cyanoamino Acid Metabolism / Nitrogen Metabolism Ec:3.5.1.1 Ec:3.5.1.38 (r0127)
   L-asparagine + Water → L-aspartate + Ammonium  (cytosol)
   Genes: 527029.3.2183_15.peg or 527029.3.625_16.peg or 527029.3.790_16.peg

9. asparagine synthetase (ASNS2), EC 6.3.1.1
   L-aspartate + ATP + Ammonium → AMP + L-asparagine + proton + Diphosphate  (cytosol)
   Genes: 527029.3.679.peg

10. L-aspartase (ASPT), EC 4.3.1.1
   L-aspartate → Fumarate + Ammonium  (cytosol)
   Genes: BTHUR0010_RS28675 or BTHUR0010_RS03175

11. Aspartate Transaminase (ASPTA), EC 2.6.1.1
   2-Oxoglutarate + L-aspartate ⇌ L-glutamate + Oxaloacetate  (cytosol)
   Genes: 527029.3.2232.peg or 527029.3.3300.peg or 527029.3.3400.peg or 527029.3.3465.peg or 527029.3.3800.peg

Genes: 527029.3.928.peg, 527029.3.5495.peg, 527029.3.2737.peg, 527029.3.4839.peg, 527029.3.137_25.peg, 527029.3.4519_26.peg, 527029.3.5501_26.peg, 527029.3.5502_23.peg, 527029.3.1791_14.peg, 527029.3.2395_11.peg, 527029.3.2968_12.peg, 527029.3.679.peg, BTHUR0010_RS28675, BTHUR0010_RS03175, 527029.3.2232.peg, 527029.3.3300.peg, 527029.3.3400.peg, 527029.3.3465.peg, 527029.3.3800.peg, BTHUR0010_RS12960, 527029.3.2183_15.peg, 527029.3.625_16.peg, 527029.3.790_16.peg